762983.3 (emmamglass/ProbioticsAndWomensHealth): Valine, leucine and isoleucine biosynthesis
Organism: Succinatimonas hippei YIT 12066
17 reactions and 13 genes.
The model file names no subsystems; reactions are grouped by the subsystem or pathway that their identifiers have in BiGG, VMH, KEGG or MetaCyc, so a group may be only a fragment of its pathway.
Gene identifiers with a prefix, such as sutk:FG381_05145, appear to be sequence matches in KEGG and can belong to other species.

- 3-Isopropylmalate <-> 2-Isopropylmaleate + H2O in the cytosol. Isopropylmalate Isomerase (EC 4.2.1.33), encoded by sutk:FG381_05145 or sutt:SUTMEG_17260.
- 2-Isopropylmalate <-> H2O + 2-Isopropylmaleate in the cytosol. Isopropylmalate Isomerase (EC 4.2.1.33), encoded by sutk:FG381_05145 or sutt:SUTMEG_17260.
- D-Citramalate <-> H2O + Citraconate in the cytosol. (R)-2-Methylmalate Hydro-Lyase (EC 4.2.1.35), encoded by sutk:FG381_05145 or sutt:SUTMEG_17260.
- Citraconate + H2O <-> D-erythro-3-Methylmalate in the cytosol. 2-methylmaleate hydratase, encoded by sutk:FG381_05145 or sutt:SUTMEG_17260.
- NAD + D-erythro-3-Methylmalate -> NADH + CO2 + 2-Oxobutyrate in the cytosol. (2R,3S)-3-methylmalate:NAD+ oxidoreductase (EC 1.1.1.85), encoded by tau:Tola_0681.
- Pyruvate + H+ + 2-Oxobutyrate <-> CO2 + 2-Aceto-2-hydroxybutanoate in the cytosol. Acetolactate Synthase (EC 2.2.1.6), encoded by aha:AHA_0889 or tau:Tola_0611 or hay:C3V42_00505 or asr:WL1483_218.
- 2-Aceto-2-hydroxybutanoate <-> (R)-3-Hydroxy-3-methyl-2-oxopentanoate in the cytosol. (S)-2-Aceto-2-hydroxybutanoate:NADP+ oxidoreductase (isomerizing) (EC 1.1.1.86, 5.4.99.3), encoded by ctu:CTU_02130.
- NADP + 2,3-Dihydroxy-3-methylvalerate <-> NADPH + H+ + (R)-3-Hydroxy-3-methyl-2-oxopentanoate in the cytosol. (R)-2,3-Dihydroxy-3-methylpentanoate:NADP+ oxidoreductase (EC 1.1.1.86), encoded by ctu:CTU_02130.
- 2,3-Dihydroxy-3-methylvalerate -> H2O + 3MOP in the cytosol. Dihydroxy-Acid Dehydratase (EC 4.2.1.9), encoded by bpro:PMF13cell1_01840 or pgb:H744_2c0291.
- 2 Pyruvate + H+ -> CO2 + (2S)-2-hydroxy-2-methyl-3-oxobutanoate in the cytosol. (S)-2-acetolactate pyruvate-lyase (carboxylating) (EC 2.2.1.6, 4.1.3.18), encoded by aha:AHA_0889 or tau:Tola_0611 or hay:C3V42_00505 or asr:WL1483_218.
- NADPH + H+ + (2S)-2-hydroxy-2-methyl-3-oxobutanoate <-> NADP + (2R)-2,3-dihydroxy-3-methylbutanoate in the cytosol. (R)-2,3-Dihydroxy-3-methylbutanoate:NADP+ oxidoreductase (isomerizing) (EC 1.1.1.86), encoded by ctu:CTU_02130.
- (2R)-2,3-dihydroxy-3-methylbutanoate -> H2O + 3-Methyl-2-oxobutanoate in the cytosol. (R)-2,3-Dihydroxy-3-methylbutanoate hydro-lyase (EC 4.2.1.9), encoded by bpro:PMF13cell1_01840 or pgb:H744_2c0291.
- Pyruvate + L-Valine <-> L-Alanine + 3-Methyl-2-oxobutanoate in the cytosol. Valine--Pyruvate Aminotransferase (EC 2.6.1.66), encoded by asr:WL1483_1007.
- H2O + Acetyl-CoA + 3-Methyl-2-oxobutanoate -> CoA + H+ + 2-Isopropylmalate in the cytosol. 2-Isopropylmalate Synthase (EC 2.3.3.13, 4.1.3.12), encoded by rho:RHOM_13905 or ccun:CCUN_0626.
- (2S)-2-hydroxy-2-methyl-3-oxobutanoate <-> 2-Oxo-3-hydroxyisovalerate in the cytosol. (S)-2-Acetolactate methylmutase (EC 1.1.1.86, 5.4.99.3), encoded by ctu:CTU_02130.
- NADP + 2,3-Dihydroxy-isovalerate <-> NADPH + H+ + 2-Oxo-3-hydroxyisovalerate in the cytosol. (R)-2,3-Dihydroxy-3-methylbutanoate:NADP+ oxidoreductase (EC 1.1.1.86), encoded by ctu:CTU_02130.
- NAD + 3-Isopropylmalate <-> 2-isopropyl-3-oxosuccinate + NADH + H+ in the cytosol. (2R,3S)-3-isopropylmalate:NAD+ oxidoreductase (EC 1.1.1.85), encoded by tau:Tola_0681.